One subsystem of GCA_002925905.1 (dienerlab/2026_strain_course), a genome-scale metabolic model of an organism or community that the file does not name: 8 reactions and 24 genes.

1. L-lysine carboxy-lyase (cadaverine-forming), EC 4.1.1.18
   H+ + L-Lysine → CO2 + Cadaverine  (cytosol)
   Genes: PRDB01000001_1_1168 or PRDB01000004_1_47 or PRDB01000010_1_200 or PRDB01000022_1_78
   KEGG R00462; MetaNetX MNXR101256

2. 3-aminopropanal:NAD+ oxidoreductase, EC 1.2.1.3
   2 H+ + NADH + beta-Alanine ⇌ H2O + NAD + 3-Aminopropanal  (cytosol)
   Genes: PRDB01000001_1_1227 or PRDB01000001_1_718 or PRDB01000001_1_760 or PRDB01000001_1_866 or PRDB01000001_1_880 or PRDB01000002_1_223 or PRDB01000002_1_49 or PRDB01000005_1_69 or PRDB01000006_1_224 or PRDB01000007_1_26 or PRDB01000007_1_68 or PRDB01000007_1_75 or PRDB01000008_1_181 or PRDB01000011_1_191
   KEGG R00904; MetaNetX MNXR95748

3. putrescine:2-oxoglutarate aminotransferase, EC 2.6.1.82
   2-Oxoglutarate + Putrescine → L-Glutamate + 4-Aminobutanal  (cytosol)
   Genes: PRDB01000004_1_130 or PRDB01000004_1_455 or PRDB01000021_1_95
   KEGG R01155; MetaNetX MNXR103337

4. 5-Aminopentanoate:2-oxoglutarate aminotransferase, EC 2.6.1.48
   2-Oxoglutarate + 5-Aminopentanoate ⇌ L-Glutamate + 5-Oxopentanoate  (cytosol)
   Genes: PRDB01000004_1_386 or PRDB01000004_1_455 or PRDB01000008_1_189 or PRDB01000021_1_95 or PRDB01000022_1_77
   KEGG R02274; MetaNetX MNXR95904

5. glutarate-semialdehyde:NAD+ oxidoreductase, EC 1.2.1.20
   H2O + NAD + 5-Oxopentanoate ⇌ 2 H+ + NADH + Glutarate  (cytosol)
   Genes: PRDB01000001_1_1227 or PRDB01000001_1_718 or PRDB01000001_1_760 or PRDB01000001_1_866 or PRDB01000001_1_880 or PRDB01000002_1_49 or PRDB01000005_1_69 or PRDB01000006_1_224 or PRDB01000007_1_26 or PRDB01000007_1_68 or PRDB01000007_1_75 or PRDB01000008_1_181 or PRDB01000011_1_191
   KEGG R02401; MetaNetX MNXR102248

6. 4-aminobutanal:NAD+ 1-oxidoreductase, EC 1.2.1.3
   H2O + NAD + 4-Aminobutanal → 2 H+ + NADH + GABA  (cytosol)
   Genes: PRDB01000001_1_1227 or PRDB01000001_1_718 or PRDB01000001_1_760 or PRDB01000001_1_866 or PRDB01000001_1_880 or PRDB01000002_1_223 or PRDB01000002_1_49 or PRDB01000005_1_69 or PRDB01000006_1_224 or PRDB01000007_1_26 or PRDB01000007_1_68 or PRDB01000007_1_75 or PRDB01000008_1_181 or PRDB01000011_1_191
   KEGG R02549; MetaNetX MNXR95191

7. rxn05118, EC 2.6.1.82
   4-Aminobutanal ⇌ H2O + 1-Pyrroline  (cytosol)
   Genes: PRDB01000004_1_130 or PRDB01000004_1_455 or PRDB01000021_1_95
   KEGG R07408; MetaNetX MNXR103470

8. 1-pyrroline dehydrogenase, EC 1.2.1.19
   2 H2O + NAD + 1-Pyrroline → 2 H+ + NADH + GABA  (cytosol)
   Genes: PRDB01000001_1_1227 or PRDB01000001_1_866 or PRDB01000001_1_880 or PRDB01000002_1_49 or PRDB01000005_1_69 or PRDB01000006_1_224 or PRDB01000007_1_26 or PRDB01000007_1_68 or PRDB01000007_1_75 or PRDB01000008_1_181 or PRDB01000011_1_191
   MetaNetX MNXR114986

Subsystem: L-lysine degradation I